oxalate biosynthesis in an organism or community that the file does not name
Subsystem of irreversible_cochliobolus_maize_leaf_community (niazchebuet/mazie_CH), a genome-scale metabolic model of an organism or community that the file does not name. It holds 10 reactions.
The model file names no subsystems; reactions are grouped by the subsystem or pathway that their identifiers have in BiGG, VMH, KEGG or MetaCyc, so a group may be only a fragment of its pathway.

1. Oxaloacetate acetylhydrolase (fwd) (R00338[c]_FWD)
   H2O + Oxalacetic_Acid → Oxalate + Acet  (cytosol)

2. Oxaloacetate acetylhydrolase (rev) (R00338[c]_REV)
   Oxalate + Acet → H2O + Oxalacetic_Acid  (cytosol)

3. Oxaloacetate acetylhydrolase (fwd) (R00338[m]_FWD)
   Oxalacetic_Acid + H2O → Oxalate + Acet  (mitochondrion)

4. Oxaloacetate acetylhydrolase (rev) (R00338[m]_REV)
   Oxalate + Acet → Oxalacetic_Acid + H2O  (mitochondrion)

5. Oxaloacetate acetylhydrolase (fwd) (R00338[x]_FWD)
   H2O + Oxalacetic_Acid → Oxalate + Acet  (compartment x)

6. Oxaloacetate acetylhydrolase (rev) (R00338[x]_REV)
   Oxalate + Acet → H2O + Oxalacetic_Acid  (compartment x)

7. Oxaloacetate acetylhydrolase (fwd) (R00338[d]_FWD)
   H2O + Oxalacetic_Acid → Oxalate + Acet  (d)

8. Oxaloacetate acetylhydrolase (rev) (R00338[d]_REV)
   Oxalate + Acet → H2O + Oxalacetic_Acid  (d)

9. Oxaloacetate acetylhydrolase (fwd) (R00338[q]_FWD)
   H2O + Oxalacetic_Acid → Oxalate + Acet  (q)

10. Oxaloacetate acetylhydrolase (rev) (R00338[q]_REV)
   Oxalate + Acet → H2O + Oxalacetic_Acid  (q)